SRR9222002.asm1 (Gibbons-Lab/2021_microbiome_course_data): Methionine Metabolism
Organism: an organism or community that the file does not name
26 reactions and 17 genes.
The model file names no subsystems; reactions are grouped by the subsystem or pathway that their identifiers have in BiGG, VMH, KEGG or MetaCyc, so a group may be only a fragment of its pathway.

1. Acireductone dioxygenase (ARD_1), EC 1.13.11.54
   1,2-Dihydroxy-5-(methylthio)pent-1-en-3-one + O2 => 4-Methylthio-2-oxobutanoate + Formate + H+  (cytosol)

2. Methionine transaminase (ARAT), EC 2.6.1.5, 2.6.1.57
   4-Methylthio-2-oxobutanoate + L-Glutamate <=> 2-Oxoglutarate + H+ + L-Methionine  (cytosol)
   Genes: k141_70_193

3. Methionine adenosyltransferase (METAT), EC 2.5.1.6
   ATP + H2O + L-Methionine => S-Adenosyl-L-methionine + Phosphate + Diphosphate  (cytosol)
   Genes: k141_98_31 or (k141_46_60 and k141_98_31)

4. Homocysteine S-methyltransferase (HCYSMT), EC 2.1.1.10
   S-Adenosyl-L-methionine + L-Homocysteine => S-Adenosyl-L-homocysteine + H+ + L-Methionine  (cytosol)
   Genes: k141_42_135 or k141_46_77

5. S-adenosylhomocysteine nucleosidase (AHCYSNS), EC 3.2.2.9
   S-Adenosyl-L-homocysteine + H2O => Adenine + S-Ribosyl-L-homocysteine  (cytosol)
   Genes: k141_70_315

6. Adenosylhomocysteinase (AHCi), EC 3.3.1.1
   S-Adenosyl-L-homocysteine + H2O <=> Adenosine + L-Homocysteine  (cytosol)
   Genes: k141_60_75

7. Cystathionine beta synthase (CYSTS), EC 4.2.1.22
   L-Homocysteine + L-Serine => L-Cystathionine + H2O  (cytosol)
   Genes: k141_20_207

8. Cystathionine g lyase (CYSTGL), EC 4.4.1.1
   L-Cystathionine + H2O => 2-Oxobutanoate + L-Cysteine + Ammonium  (cytosol)
   Genes: k141_23_36 or k141_46_29

9. Metb1 (rev) (METB1), EC 2.5.1.48
   O Acetyl L homoserine + L-Cysteine <=> Acetate + L-Cystathionine + H+  (cytosol)
   Genes: k141_46_29

10. HCYSS2
   Acetate + H+ + L-Homocysteine + Sulfite + Oxidized thioredoxin => O Acetyl L homoserine + Reduced thioredoxin + Thiosulfate  (cytosol)
   Genes: k141_46_29

11. O acetylhomoserine  thiol  lyase (AHSERL), EC 2.5.1.49
   O Acetyl L homoserine + Methanethiol => Acetate + H+ + L-Methionine  (cytosol)
   Genes: k141_46_29 or (k141_20_207 and k141_23_36)

12. Methionine g lyase (METGL), EC 4.4.1.11
   H2O + L-Methionine => 2-Oxobutanoate + Methanethiol + Ammonium  (cytosol)
   Genes: k141_23_36 or k141_46_29

13. Methionine oxidation (spontaneous) (METOX1s)
   Hydrogen peroxide + L-Methionine => H2O + L-Methionine Sulfoxide  (cytosol)
   Genes: none (spontaneous)

14. L-methionine-S-oxide reductase (METSOXR1), EC 1.8.4.13, 1.8.4.14
   L-Methionine Sulfoxide + Reduced thioredoxin => H2O + L-Methionine + Oxidized thioredoxin  (cytosol)
   Genes: k141_50_20 or k141_70_201 or (k141_17_44 and k141_70_201) or (k141_50_20 and k141_70_201)

15. Methionine oxidation 2 (spontaneous) (METOX2s)
   Hydrogen peroxide + L-Methionine => H2O + L-methionine-R-sulfoxide  (cytosol)
   Genes: none (spontaneous)

16. L-methionine-R-sulfoxide reductase (METSOXR2), EC 1.8.4.14
   L-methionine-R-sulfoxide + Reduced thioredoxin => H2O + L-Methionine + Oxidized thioredoxin  (cytosol)
   Genes: k141_50_20 or k141_70_201 or (k141_17_44 and k141_70_201) or (k141_50_20 and k141_70_201)

17. MS_1
   L-Homocysteine + 5 Methyltetrahydropteroyltri L glutamate C25H36N8O12 <=> Tetrahydropteroyltri L glutamate C24H34N8O12 + L-Methionine  (cytosol)
   Genes: k141_7_97

18. O acetylhomoserine  thiol  lyase (AHSERL2), EC 2.5.1.49
   O Acetyl L homoserine + Hydrogen sulfide => Acetate + H+ + L-Homocysteine  (cytosol)
   Genes: k141_23_36 or k141_46_29

19. Methionine synthase (METS), EC 2.1.1.13
   5-Methyltetrahydrofolate + L-Homocysteine => H+ + L-Methionine + 5,6,7,8-Tetrahydrofolate  (cytosol)
   Genes: k141_42_135

20. O succinylhomoserine lyase  H2S (SHSL2), EC 2.5.1.-, 2.5.1.48
   Hydrogen sulfide + O-Succinyl-L-homoserine <=> L-Homocysteine + Succinate + H+  (cytosol)
   Genes: k141_23_36 or k141_46_29

21. O-succinylhomoserine lyase (H2S) (SHSL2r), EC 2.5.1.-, 2.5.1.48
   Hydrogen sulfide + O-Succinyl-L-homoserine <=> H+ + L-Homocysteine + Succinate  (cytosol)
   Genes: k141_23_36 or k141_46_29

22. Cystathionine b-lyase (CYSTL), EC 4.4.1.8
   L-Cystathionine + H2O => L-Homocysteine + Ammonium + Pyruvate  (cytosol)
   Genes: k141_20_219 or k141_46_29 or k141_8_10

23. O-succinylhomoserine lyase (L-cysteine) (SHSL1), EC 2.5.1.48
   L-Cysteine + O-Succinyl-L-homoserine => L-Cystathionine + H+ + Succinate  (cytosol)
   Genes: k141_23_36 or k141_46_29

24. Homoserine O trans acetylase (HSERTA), EC 2.3.1.31
   Acetyl-CoA + L-Homoserine => O Acetyl L homoserine + CoA  (cytosol)
   Genes: k141_31_55 or k141_46_29

25. Homoserine O-succinyltransferase (HSST), EC 2.3.1.46
   L-Homoserine + Succinyl-CoA => CoA + O-Succinyl-L-homoserine  (cytosol)
   Genes: k141_31_55

26. O succinylhomoserine lyase  elimination   reversible (SHSL4r), EC 2.5.1.48, 4.2.99.9
   H2O + O-Succinyl-L-homoserine => 2-Oxobutanoate + H+ + Ammonium + Succinate  (cytosol)
   Genes: k141_23_36 or k141_46_29